One subsystem of AGORA2 Eubacterium sp 14 2, a genome-scale metabolic model of Eubacterium sp 14 2, version 2.01: 5 reactions and 4 genes.

1. Erythrose 4-phosphate dehydrogenase, EC 1.2.1.72
   D-Erythrose 4-phosphate + H2O + NAD+ ⇌ 4-Phospho-D-erythronate + 2 H+ + NADH  (cytosol)
   Genes: C805_RS11760

2. Pyridoxine biosynthesis glutamine amidotransferase, EC 2.4.2.-
   Glyceraldehyde 3-phosphate + L-glutamine + D-ribulose 5-phosphate(2-) → L-glutamate + 3 H2O + H+ + phosphate + Pyridoxal 5-phosphate  (cytosol)

3. O-Phospho-4-hydroxy-L-threonine:2-oxoglutarate aminotransferase, EC 2.6.1.52
   L-glutamate + 2-Oxo-3-hydroxy-4-phosphobutanoate ⇌ 2-Oxoglutarate + O-Phospho-4-hydroxy-L-threonine  (cytosol)
   Genes: C805_RS14810

4. 4-Hydroxy-L-threonine synthase, EC 4.2.3.1
   H2O + O-Phospho-4-hydroxy-L-threonine → 4-Hydroxy-L-threonine + phosphate  (cytosol)
   Genes: C805_RS16180

5. NAD-dependent threonine 4-phosphate dehydrogenase, EC 1.1.1.262
   NAD+ + O-Phospho-4-hydroxy-L-threonine ⇌ 2-Amino-3-oxo-4-phosphonooxybutyrate + H+ + NADH  (cytosol)
   Genes: C805_RS11320

Subsystem: Vitamin B6 metabolism